Cardiolipin Biosynthesis CL(11:0/13:0/a-13:0/21:0) (PW185377)

Organism: Homo sapiens
Category: Metabolic

Summary:
Cardiolipin (CL) is an important component of the inner mitochondrial membrane where it constitutes about 20% of the total lipid composition. It is essential for the optimal function of numerous enzymes that are involved in mitochondrial energy metabolism (Wikipedia). Cardiolipin biosynthesis occurs mainly in the mitochondria, but there also exists an alternative synthesis route for CDP-diacylglycerol that takes place in the endoplasmic reticulum. This second route may supplement this pathway. All membrane-localized enzymes are coloured dark green in the image. First, dihydroxyacetone phosphate (or glycerone phosphate) from glycolysis is used by the cytosolic enzyme glycerol-3-phosphate dehydrogenase [NAD(+)] to synthesize sn-glycerol 3-phosphate. Second, the mitochondrial outer membrane enzyme glycerol-3-phosphate acyltransferase esterifies an acyl-group to the sn-1 position of sn-glycerol 3-phosphate to form 1-acyl-sn-glycerol 3-phosphate (lysophosphatidic acid or LPA). Third, the enzyme 1-acyl-sn-glycerol-3-phosphate acyltransferase converts LPA into phosphatidic acid (PA or 1,2-diacyl-sn-glycerol 3-phosphate) by esterifying an acyl-group to the sn-2 position of the glycerol backbone. PA is then transferred to the inner mitochondrial membrane to continue cardiolipin synthesis. Fourth, magnesium-dependent phosphatidate cytidylyltransferase catalyzes the conversion of PA into CDP-diacylglycerol. Fifth, CDP-diacylglycerol--glycerol-3-phosphate 3-phosphatidyltransferase synthesizes phosphatidylglycerophosphate (PGP). Sixth, phosphatidylglycerophosphatase and protein-tyrosine phosphatase dephosphorylates PGP to form phosphatidylglycerol (PG). Last, cardiolipin synthase catalyzes the synthesis of cardiolipin by transferring a phosphatidyl group from a second CDP-diacylglycerol to PG. It requires a divalent metal cation cofactor.

Proteins:
Glycerol-3-phosphate dehydrogenase [NAD(+)], cytoplasmic (GPD1, P21695); 1-Acyl-sn-glycerol-3-phosphate acyltransferase epsilon (AGPAT5, Q9NUQ2); Phosphatidate cytidylyltransferase 2 (CDS2, O95674); CDP-diacylglycerol--glycerol-3-phosphate 3-phosphatidyltransferase, mitochondrial (PGS1, Q32NB8); Phosphatidylglycerophosphatase and protein-tyrosine phosphatase 1 (PTPMT1, Q8WUK0); Cardiolipin synthase (CRLS1, Q9UJA2); Glycerol-3-phosphate acyltransferase

Genes in the diagram:
GPAM

Metabolites:
Coenzyme A; Cytidine monophosphate; Cytidine triphosphate; Dihydroxyacetone phosphate; Glycerol 3-phosphate; Hydrogen Ion; NAD; NADH; PG(16:0/16:0); Phosphate; Pyrophosphate; Tridecanoyl-CoA; Undecanoyl-CoA; Water

Reactions among these elements:
1. Dihydroxyacetone phosphate + NADH => Glycerol 3-phosphate + NAD; enzyme: Glycerol-3-phosphate dehydrogenase [NAD(+)], cytoplasmic (GPD1)

References:
PMID 16678169, PMID 21173190, PMID 22409430, PMID 16460752